B_coprocola (behzadk/ParaGEM): Arginine and proline metabolism
Organism: an organism or community that the file does not name
23 reactions and 18 genes.
The model file names no subsystems; reactions are grouped by the subsystem or pathway that their identifiers have in BiGG, VMH, KEGG or MetaCyc, so a group may be only a fragment of its pathway.

1. Acetylornithine deacetylase (ACODA), EC 3.5.1.16
   N2-Acetyl-L-ornithine + H2O => Acetate + Ornithine  (cytosol)
   Genes: EDV02330_1

2. Ornithine carbamoyltransferase (OCBT), EC 2.1.3.3
   Carbamoyl phosphate + Ornithine <=> L-Citrulline + H+ + Phosphate  (cytosol)
   Genes: EDU99255_1

3. Argininosuccinate synthase (ARGSS), EC 6.3.4.5
   L-Aspartate + ATP + L-Citrulline => AMP + N(omega)-(L-Arginino)succinate + H+ + Diphosphate  (cytosol)
   Genes: EDU98968_1

4. Argininosuccinate lyase (ARGSL), EC 4.3.2.1
   N(omega)-(L-Arginino)succinate <=> L-Arginine + Fumarate  (cytosol)
   Genes: EDV00221_1

5. Arginine decarboxylase (ARGDC), EC 4.1.1.19
   L-Arginine + H+ => Agmatine + CO2  (cytosol)
   Genes: EDV02459_1

6. Ornithine transaminase (ORNTA), EC 2.6.1.13
   2-Oxoglutarate + Ornithine => L-Glutamate + L-Glutamate 5-semialdehyde  (cytosol)
   Genes: EDU98971_1

7. L-glutamate 5-semialdehyde dehydratase (spontaneous) (G5SADs)
   L-Glutamate 5-semialdehyde => 1-Pyrroline-5-carboxylate + H+ + H2O  (cytosol)
   Genes: none (spontaneous)

8. Pyrroline-5-carboxylate reductase (P5CR), EC 1.5.1.2
   1-Pyrroline-5-carboxylate + 2 H+ + Nicotinamide adenine dinucleotide phosphate - reduced => Nicotinamide adenine dinucleotide phosphate + L-Proline  (cytosol)
   Genes: EDV00773_1

9. N-acetylglutamate synthase (ACGS), EC 2.3.1.1
   Acetyl-CoA + L-Glutamate => N-Acetyl-L-glutamate + Coenzyme A + H+  (cytosol)

10. Acetylglutamate kinase (ACGK), EC 2.7.2.8
   N-Acetyl-L-glutamate + ATP => N-Acetyl-L-glutamyl 5-phosphate + ADP  (cytosol)
   Genes: EDV02460_1

11. N-acetyl-g-glutamyl-phosphate reductase (AGPR), EC 1.2.1.38
   N-Acetyl-L-glutamate 5-semialdehyde + Nicotinamide adenine dinucleotide phosphate + Phosphate <=> N-Acetyl-L-glutamyl 5-phosphate + H+ + Nicotinamide adenine dinucleotide phosphate - reduced  (cytosol)
   Genes: EDU98970_1

12. Acetylornithine transaminase (ACOTA), EC 2.6.1.11
   N2-Acetyl-L-ornithine + 2-Oxoglutarate <=> N-Acetyl-L-glutamate 5-semialdehyde + L-Glutamate  (cytosol)
   Genes: EDU98971_1

13. N-acetylornithine deacetylase (NACODA)
   N-Acetyl-L-glutamate 5-semialdehyde + H2O => Acetate + L-Glutamate 5-semialdehyde  (cytosol)
   Genes: EDV02330_1

14. Glutamate 5-kinase (GLU5K), EC 2.7.2.11
   ATP + L-Glutamate => ADP + L-Glutamate 5-phosphate  (cytosol)
   Genes: EDU98962_1

15. Glutamate-5-semialdehyde dehydrogenase (G5SD), EC 1.2.1.41
   L-Glutamate 5-phosphate + H+ + Nicotinamide adenine dinucleotide phosphate - reduced => L-Glutamate 5-semialdehyde + Nicotinamide adenine dinucleotide phosphate + Phosphate  (cytosol)
   Genes: EDU99256_1

16. Glutamate 5 semialdehyde dehydrogenase (G5SD2), EC 1.2.1.41
   L-Glutamate 5-phosphate + H+ + Nicotinamide adenine dinucleotide - reduced => L-Glutamate 5-semialdehyde + Nicotinamide adenine dinucleotide + Phosphate  (cytosol)
   Genes: EDU99256_1

17. Adenosylmethionine decarboxylase (ADMDC), EC 4.1.1.50
   S-Adenosyl-L-methionine + H+ => S-Adenosylmethioninamine + CO2  (cytosol)
   Genes: EDV01161_1 or EDV01745_1

18. Spermidine synthase (SPMS), EC 2.5.1.16
   S-Adenosylmethioninamine + Putrescine => 5-Methylthioadenosine + H+ + Spermidine  (cytosol)

19. Methylthioadenosine nucleosidase (MTAN), EC 3.2.2.9
   5-Methylthioadenosine + H2O => 5-Methylthio-D-ribose + Adenine  (cytosol)
   Genes: EDV02223_1

20. Glutathionylspermidine synthetase (GSPMDS), EC 6.3.1.8, 6.3.1.9
   ATP + Reduced glutathione + Spermidine => ADP + Glutathionylspermidine + H+ + Phosphate  (cytosol)
   Genes: EDV01057_1

21. Glutathionylspermidine amidase (GSPMDA), EC 3.5.1.-, 3.5.1.78
   Glutathionylspermidine + H2O => Reduced glutathione + Spermidine  (cytosol)
   Genes: EDV01057_1

22. Aminopeptidase (pro-gly) (AMPTASEPG)
   H2O + L-Prolinylglycine => Glycine + L-Proline  (cytosol)
   Genes: EDV00506_1

23. Carbamoyl-phosphate synthase (glutamine-hydrolysing) (CBPS), EC 6.3.5.5
   2 ATP + L-Glutamine + H2O + Bicarbonate => 2 ADP + Carbamoyl phosphate + L-Glutamate + 2 H+ + Phosphate  (cytosol)
   Genes: EDV01667_1 or (EDV01667_1 and EDV01668_1)